AGORA2 Escherichia coli KTE125: Geraniol degradation
Organism: Escherichia coli KTE125
4 reactions and 11 genes.

1. geranyl-diphosphate diphosphate-lyase [(3R)-linalool-forming]
   Geranyl diphosphate + H2O <-> (3R)-Linalool + Diphosphate  (cytosol)
   Genes: WIO_RS18595 or WP_000424181.1

2. geranial:NAD+ oxidoreductase
   H2O + NAD+ + trans-Citral <-> Geranic acid + 2 H+ + NADH  (cytosol)
   Genes: WIO_RS05400 or WP_000799961.1 or WP_001289182.1

3. 3-hydroxy-5-methylhex-4-enoyl-CoA:NAD+ oxidoreductase
   3-Hydroxy-5-methylhex-4-enoyl-CoA + NAD+ <-> 5-Methyl-3-oxo-4-hexenoyl-CoA + H+ + NADH  (cytosol)
   Genes: WIO_RS02800 or WIO_RS10740

4. 3-hydroxy-3-(4-methylpent-3-en-1-yl)glutaryl-CoA acetate-lyase
   3-Hydroxy-3-(4-methylpent-3-en-1-yl)glutaryl-CoA <-> 7-Methyl-3-oxo-6-octenoyl-CoA + Acetate  (cytosol)
   Genes: WIO_RS12575 or WIO_RS06355 or WP_000224714.1 or WP_001149834.1

Genes: WIO_RS18595, WP_000424181.1, WIO_RS05400, WP_000799961.1, WP_001289182.1, WIO_RS02800, WIO_RS10740, WIO_RS12575, WIO_RS06355, WP_000224714.1, WP_001149834.1